Genome-scale model of Yarrowia lipolytica W29 (yhong075-sketch/iyali26_gem): Butanoate metabolism
Organism: Yarrowia lipolytica
5 reactions and 3 genes.

- 2-oxoglutarate + 4-Aminobutanoate <-> L-glutamate + Succinate semialdehyde + H+_p+1 in the cytoplasm. 4-aminobutanoate:2-oxoglutarate aminotransferase (EC 2.6.1.19), encoded by YALI1_E21915g.
- H2O + NADP(+)_C21H28N7O17P3 + Succinate semialdehyde -> NADPH + succinate in the cytoplasm. Succinate-semialdehyde:NADP+ oxidoreductase (EC 1.2.1.16), encoded by YALI1_F33681g.
- L-glutamate -> CO2 + gamma-aminobutyrate in the cytoplasm. glutamate decarboxylase (EC 4.1.1.15), encoded by YALI1_F11827g.
- 2-oxoglutarate + gamma-aminobutyrate -> L-glutamate + succinic semialdehyde + H+_p+1 in the cytoplasm. 4-aminobutyrate transaminase (EC 2.6.1.19), encoded by YALI1_E21915g.
- H2O + NADP(+)_C21H28N7O17P3 + succinic semialdehyde -> NADPH + succinate in the cytoplasm. succinate-semialdehyde dehydrogenase (NADP) (EC 1.2.1.16), encoded by YALI1_F33681g.

Genes: YALI1_E21915g, YALI1_F11827g, YALI1_F33681g